One subsystem of Generic genome-scale metabolic model of Homo sapiens (QuantitativeBiology/ai-hackathon-humangem), a genome-scale metabolic model of Homo sapiens: 11 reactions and 14 genes.

1. globotriaosylceramide 3-beta-N-acetylgalactosaminyltransferase (globotriaosylceramide), EC 2.4.1.79
   globotriaosylceramide + UDP-N-acetyl-D-galactosamine => globoside + H+ + UDP  (lysosome)

2. alpha 1,4-galactosyltransferase (P blood group) (LacCer pool), EC 2.4.1.228
   LacCer pool + UDP-galactose => globotriaosylceramide + H+ + UDP  (cytosol)
   Genes: A4GALT

3. galactosidase alpha (globotriaosylceramide), EC 3.2.1.22
   globotriaosylceramide + H2O => galactose + LacCer pool  (cytosol)
   Genes: GLA

4. globotriaosylceramide 3-beta-N-acetylgalactosaminyltransferase (globotriaosylceramide), EC 2.4.1.79
   globotriaosylceramide + UDP-N-acetyl-D-galactosamine => globoside + H+ + UDP  (cytosol)

5. beta-N-acetylhexosaminidase (globoside), EC 3.2.1.52
   globoside + H2O => globotriaosylceramide + N-acetylgalactosamine  (cytosol)
   Genes: HEXB or HEXD or HEXA

6. beta-1,3-galactosyltransferase (globoside), EC 2.4.1.-
   globoside + UDP-galactose => galactosylgloboside + H+ + UDP  (cytosol)
   Genes: B3GALT5

7. beta-galactoside alpha-2,3-sialyltransferase (CMP-N-acetylneuraminate), EC 2.4.3.4
   CMP-N-acetylneuraminate + galactosylgloboside => CMP + monosialylgalactosylgloboside  (cytosol)
   Genes: ST3GAL1 or ST3GAL4 or ST3GAL2

8. ST8 alpha-N-acetyl-neuraminide alpha-2,8-sialyltransferase (G00098), EC 2.4.3.8
   monosialylgalactosylgloboside + UDP-N-acetyl-D-galactosamine => H+ + UDP + V3(NeuAc)2-Gb5Cer  (cytosol)
   Genes: ST8SIA1

9. type 1 galactoside alpha-(1,2)-fucosyltransferase (galactosylgloboside), EC 2.4.1.69
   galactosylgloboside + GDP-L-fucose => GDP + globo-H + H+  (cytosol)
   Genes: FUT1 or FUT2

10. globoside alpha-N-acetylgalactosaminyltransferase (globoside), EC 2.4.1.88
   globoside + UDP-N-acetyl-D-galactosamine => H+ + IV3GalNAca-Gb4Cer + UDP  (cytosol)
   Genes: GBGT1

11. alpha-N-acetylgalactosaminidase (IV3GalNAca-Gb4Cer), EC 3.2.1.49
   H2O + IV3GalNAca-Gb4Cer => globoside + N-acetylgalactosamine  (cytosol)
   Genes: NAGA

Genes: A4GALT, GLA, HEXB, HEXD, HEXA, B3GALT5, GBGT1, NAGA, ST3GAL1, ST3GAL4, ST3GAL2, FUT1, FUT2, ST8SIA1

Subsystem: Glycosphingolipid biosynthesis-globo series